A3R12 (sirno/niche_expansion_data): Lysine metabolism
Organism: an organism or community that the file does not name
6 reactions and 6 genes.
The model file names no subsystems; reactions are grouped by the subsystem or pathway that their identifiers have in BiGG, VMH, KEGG or MetaCyc, so a group may be only a fragment of its pathway.

1. Lysine oxygenase, EC 1.13.12.2
   L-Lysine + O2 => CO2 + H+ + H2O + 5-Aminopentanamide  (cytosol)

2. APENTAMAH, EC 3.5.1.30
   H2O + 5-Aminopentanamide => 5-Aminopentanoate + Ammonia  (cytosol)
   Genes: SEED_fig_6666666_304701_peg_659

3. 5-aminopentanoate:2-oxoglutarate aminotransferase, EC 2.6.1.48
   2-Oxoglutarate + 5-Aminopentanoate <=> L-Glutamate + 5-Oxopentanoate  (cytosol)

4. Glutarate-semialdehyde:NAD+ oxidoreductase, EC 1.2.1.20
   H2O + NAD+ + 5-Oxopentanoate => 2 H+ + NADH + Glutarate  (cytosol)
   Genes: SEED_fig_6666666_304701_peg_1443 or SEED_fig_6666666_304701_peg_1947 or SEED_fig_6666666_304701_peg_3754

5. Glutaryl-CoA synthetase, EC 6.2.1.6
   ATP + CoA + Glutarate => ADP + Phosphate + Glutaryl-CoA  (cytosol)
   Genes: SEED_fig_6666666_304701_peg_4078

6. Glutaryl-CoA dehydrogenase (citosol), EC 1.3.99.7
   FAD + H+ + Glutaryl-CoA => Crotonoyl-CoA + CO2 + FADH2  (cytosol)
   Genes: SEED_fig_6666666_304701_peg_1812

Genes: SEED_fig_6666666_304701_peg_659, SEED_fig_6666666_304701_peg_4078, SEED_fig_6666666_304701_peg_1812, SEED_fig_6666666_304701_peg_1443, SEED_fig_6666666_304701_peg_1947, SEED_fig_6666666_304701_peg_3754